# Fatty acid metabolism - Pseudoalteromonas sp. MM1
KEGG pathway psmm01212
Organism: Pseudoalteromonas sp. MM1 (Prokaryotes > Bacteria > other Gammaproteobacteria > Pseudoalteromonas)
The steps and any description are KEGG's general ones. This genome's genes are matched to them by orthology.
Class: Pathway map

[Fatty acid biosynthesis, elongation (module M00083, complete in this genome)]
1) Acetyl-[acyl-carrier protein] + Malonyl-[acyl-carrier protein] => Acetoacetyl-[acp]. Acetyl-[acyl-carrier protein] + Malonyl-[acyl-carrier protein] <=> Acetoacetyl-[acp] + CO2 + Acyl-carrier protein (R04355, EC 2.3.1.179, 2.3.1.41). Catalysed by 3-oxoacyl-[acyl-carrier-protein] synthase I: fabB (PspMM1_22490), PspMM1_36390; 3-oxoacyl-[acyl-carrier-protein] synthase II: fabF_1 (PspMM1_13400), fabF_2 (PspMM1_36420).
2) Acetoacetyl-[acp] => (3R)-3-Hydroxybutanoyl-[acyl-carrier protein]. (3R)-3-Hydroxybutanoyl-[acyl-carrier protein] + NADP+ <=> Acetoacetyl-[acp] + NADPH + H+ (R04533, EC 1.1.1.100). Catalysed by 3-oxoacyl-[acyl-carrier protein] reductase: fabG_1 (PspMM1_13380), ivdG (PspMM1_15540), fabG_2 (PspMM1_36410).
3) (3R)-3-Hydroxybutanoyl-[acyl-carrier protein] => But-2-enoyl-[acyl-carrier protein]. (3R)-3-Hydroxybutanoyl-[acyl-carrier protein] <=> But-2-enoyl-[acyl-carrier protein] + H2O (R04428, EC 4.2.1.59). Catalysed by 3-hydroxyacyl-[acyl-carrier protein] dehydratase / trans-2-decenoyl-[acyl-carrier protein] isomerase: fabA (PspMM1_15860); 3-hydroxyacyl-[acyl-carrier-protein] dehydratase: fabZ (PspMM1_21970).
4) But-2-enoyl-[acyl-carrier protein] => Butyryl-[acp]. Butyryl-[acp] + NAD+ <=> But-2-enoyl-[acyl-carrier protein] + NADH + H+ (R04429, EC 1.3.1.9). Catalysed by enoyl-[acyl-carrier protein] reductase / trans-2-enoyl-CoA reductase (NAD+): fabV (PspMM1_08720).
5) Butyryl-[acp] + Malonyl-[acyl-carrier protein] => 3-Oxohexanoyl-[acp]. Butyryl-[acp] + Malonyl-[acyl-carrier protein] <=> 3-Oxohexanoyl-[acp] + CO2 + Acyl-carrier protein (R04952, EC 2.3.1.179, 2.3.1.41). Catalysed by 3-oxoacyl-[acyl-carrier-protein] synthase I: fabB, PspMM1_36390; 3-oxoacyl-[acyl-carrier-protein] synthase II: fabF_1, fabF_2.
6) 3-Oxohexanoyl-[acp] => (3R)-3-Hydroxyhexanoyl-[acyl-carrier protein]. (3R)-3-Hydroxyhexanoyl-[acyl-carrier protein] + NADP+ <=> 3-Oxohexanoyl-[acp] + NADPH + H+ (R04953, EC 1.1.1.100). Catalysed by 3-oxoacyl-[acyl-carrier protein] reductase: fabG_1, ivdG, fabG_2.
7) (3R)-3-Hydroxyhexanoyl-[acyl-carrier protein] => trans-Hex-2-enoyl-[acp]. (3R)-3-Hydroxyhexanoyl-[acyl-carrier protein] <=> trans-Hex-2-enoyl-[acp] + H2O (R04954, EC 4.2.1.59). Catalysed by 3-hydroxyacyl-[acyl-carrier protein] dehydratase / trans-2-decenoyl-[acyl-carrier protein] isomerase: fabA; 3-hydroxyacyl-[acyl-carrier-protein] dehydratase: fabZ.
8) trans-Hex-2-enoyl-[acp] => Hexanoyl-[acp]. Hexanoyl-[acp] + NAD+ <=> trans-Hex-2-enoyl-[acp] + NADH + H+ (R04955, EC 1.3.1.9). Catalysed by enoyl-[acyl-carrier protein] reductase / trans-2-enoyl-CoA reductase (NAD+): fabV.
9) Hexanoyl-[acp] + Malonyl-[acyl-carrier protein] => 3-Oxooctanoyl-[acp]. Hexanoyl-[acp] + Malonyl-[acyl-carrier protein] <=> 3-Oxooctanoyl-[acp] + CO2 + Acyl-carrier protein (R04957, EC 2.3.1.179, 2.3.1.41). Catalysed by 3-oxoacyl-[acyl-carrier-protein] synthase I: fabB, PspMM1_36390; 3-oxoacyl-[acyl-carrier-protein] synthase II: fabF_1, fabF_2.
10) 3-Oxooctanoyl-[acp] => (3R)-3-Hydroxyoctanoyl-[acyl-carrier protein]. (3R)-3-Hydroxyoctanoyl-[acyl-carrier protein] + NADP+ <=> 3-Oxooctanoyl-[acp] + NADPH + H+ (R04536, EC 1.1.1.100). Catalysed by 3-oxoacyl-[acyl-carrier protein] reductase: fabG_1, ivdG, fabG_2.
11) (3R)-3-Hydroxyoctanoyl-[acyl-carrier protein] => trans-Oct-2-enoyl-[acp]. (3R)-3-Hydroxyoctanoyl-[acyl-carrier protein] <=> trans-Oct-2-enoyl-[acp] + H2O (R04537, EC 4.2.1.59). Catalysed by 3-hydroxyacyl-[acyl-carrier protein] dehydratase / trans-2-decenoyl-[acyl-carrier protein] isomerase: fabA; 3-hydroxyacyl-[acyl-carrier-protein] dehydratase: fabZ.
12) trans-Oct-2-enoyl-[acp] => Octanoyl-[acp]. Octanoyl-[acp] + NAD+ <=> trans-Oct-2-enoyl-[acp] + NADH + H+ (R04958, EC 1.3.1.9). Catalysed by enoyl-[acyl-carrier protein] reductase / trans-2-enoyl-CoA reductase (NAD+): fabV.
13) Octanoyl-[acp] + Malonyl-[acyl-carrier protein] => 3-Oxodecanoyl-[acp]. Octanoyl-[acp] + Malonyl-[acyl-carrier protein] <=> 3-Oxodecanoyl-[acp] + CO2 + Acyl-carrier protein (R04960, EC 2.3.1.179, 2.3.1.41). Catalysed by 3-oxoacyl-[acyl-carrier-protein] synthase I: fabB, PspMM1_36390; 3-oxoacyl-[acyl-carrier-protein] synthase II: fabF_1, fabF_2.
14) 3-Oxodecanoyl-[acp] => (3R)-3-Hydroxydecanoyl-[acyl-carrier protein]. (3R)-3-Hydroxydecanoyl-[acyl-carrier protein] + NADP+ <=> 3-Oxodecanoyl-[acp] + NADPH (R04534, EC 1.1.1.100). Catalysed by 3-oxoacyl-[acyl-carrier protein] reductase: fabG_1, ivdG, fabG_2.
15) (3R)-3-Hydroxydecanoyl-[acyl-carrier protein] => trans-Dec-2-enoyl-[acp]. (3R)-3-Hydroxydecanoyl-[acyl-carrier protein] <=> trans-Dec-2-enoyl-[acp] + H2O (R04535, EC 4.2.1.59). Catalysed by 3-hydroxyacyl-[acyl-carrier protein] dehydratase / trans-2-decenoyl-[acyl-carrier protein] isomerase: fabA; 3-hydroxyacyl-[acyl-carrier-protein] dehydratase: fabZ.
16) trans-Dec-2-enoyl-[acp] => Decanoyl-[acp]. Decanoyl-[acp] + NAD+ <=> trans-Dec-2-enoyl-[acp] + NADH + H+ (R04961, EC 1.3.1.9). Catalysed by enoyl-[acyl-carrier protein] reductase / trans-2-enoyl-CoA reductase (NAD+): fabV.
17) Decanoyl-[acp] + Malonyl-[acyl-carrier protein] => 3-Oxododecanoyl-[acp]. Decanoyl-[acp] + Malonyl-[acyl-carrier protein] <=> 3-Oxododecanoyl-[acp] + CO2 + Acyl-carrier protein (R04963, EC 2.3.1.179, 2.3.1.41). Catalysed by 3-oxoacyl-[acyl-carrier-protein] synthase I: fabB, PspMM1_36390; 3-oxoacyl-[acyl-carrier-protein] synthase II: fabF_1, fabF_2.
18) 3-Oxododecanoyl-[acp] => (3R)-3-Hydroxydodecanoyl-[acyl-carrier protein]. (3R)-3-Hydroxydodecanoyl-[acyl-carrier protein] + NADP+ <=> 3-Oxododecanoyl-[acp] + NADPH + H+ (R04964, EC 1.1.1.100). Catalysed by 3-oxoacyl-[acyl-carrier protein] reductase: fabG_1, ivdG, fabG_2.
19) (3R)-3-Hydroxydodecanoyl-[acyl-carrier protein] => trans-Dodec-2-enoyl-[acp]. (3R)-3-Hydroxydodecanoyl-[acyl-carrier protein] <=> trans-Dodec-2-enoyl-[acp] + H2O (R04965, EC 4.2.1.59). Catalysed by 3-hydroxyacyl-[acyl-carrier protein] dehydratase / trans-2-decenoyl-[acyl-carrier protein] isomerase: fabA; 3-hydroxyacyl-[acyl-carrier-protein] dehydratase: fabZ.
20) trans-Dodec-2-enoyl-[acp] => Dodecanoyl-[acyl-carrier protein]. Dodecanoyl-[acyl-carrier protein] + NAD+ <=> trans-Dodec-2-enoyl-[acp] + NADH + H+ (R04724, EC 1.3.1.9). Catalysed by enoyl-[acyl-carrier protein] reductase / trans-2-enoyl-CoA reductase (NAD+): fabV.
21) Dodecanoyl-[acyl-carrier protein] + Malonyl-[acyl-carrier protein] => 3-Oxotetradecanoyl-[acp]. Dodecanoyl-[acyl-carrier protein] + Malonyl-[acyl-carrier protein] <=> 3-Oxotetradecanoyl-[acp] + CO2 + Acyl-carrier protein (R04726, EC 2.3.1.179, 2.3.1.41). Catalysed by 3-oxoacyl-[acyl-carrier-protein] synthase I: fabB, PspMM1_36390; 3-oxoacyl-[acyl-carrier-protein] synthase II: fabF_1, fabF_2.
22) 3-Oxotetradecanoyl-[acp] => (3R)-3-Hydroxytetradecanoyl-[acyl-carrier protein]. (3R)-3-Hydroxytetradecanoyl-[acyl-carrier protein] + NADP+ <=> 3-Oxotetradecanoyl-[acp] + NADPH + H+ (R04566, EC 1.1.1.100). Catalysed by 3-oxoacyl-[acyl-carrier protein] reductase: fabG_1, ivdG, fabG_2.
23) (3R)-3-Hydroxytetradecanoyl-[acyl-carrier protein] => trans-Tetradec-2-enoyl-[acp]. (3R)-3-Hydroxytetradecanoyl-[acyl-carrier protein] <=> trans-Tetradec-2-enoyl-[acp] + H2O (R04568, EC 4.2.1.59). Catalysed by 3-hydroxyacyl-[acyl-carrier protein] dehydratase / trans-2-decenoyl-[acyl-carrier protein] isomerase: fabA; 3-hydroxyacyl-[acyl-carrier-protein] dehydratase: fabZ.
24) trans-Tetradec-2-enoyl-[acp] => Tetradecanoyl-[acp]. Tetradecanoyl-[acp] + NAD+ <=> trans-Tetradec-2-enoyl-[acp] + NADH + H+ (R04966, EC 1.3.1.9). Catalysed by enoyl-[acyl-carrier protein] reductase / trans-2-enoyl-CoA reductase (NAD+): fabV.
25) Tetradecanoyl-[acp] + Malonyl-[acyl-carrier protein] => 3-Oxohexadecanoyl-[acp]. Tetradecanoyl-[acp] + Malonyl-[acyl-carrier protein] <=> 3-Oxohexadecanoyl-[acp] + CO2 + Acyl-carrier protein (R04968, EC 2.3.1.179, 2.3.1.41). Catalysed by 3-oxoacyl-[acyl-carrier-protein] synthase I: fabB, PspMM1_36390; 3-oxoacyl-[acyl-carrier-protein] synthase II: fabF_1, fabF_2.
26) 3-Oxohexadecanoyl-[acp] => (3R)-3-Hydroxypalmitoyl-[acyl-carrier protein]. (3R)-3-Hydroxypalmitoyl-[acyl-carrier protein] + NADP+ <=> 3-Oxohexadecanoyl-[acp] + NADPH + H+ (R04543, EC 1.1.1.100). Catalysed by 3-oxoacyl-[acyl-carrier protein] reductase: fabG_1, ivdG, fabG_2.
27) (3R)-3-Hydroxypalmitoyl-[acyl-carrier protein] => trans-Hexadec-2-enoyl-[acp]. (3R)-3-Hydroxypalmitoyl-[acyl-carrier protein] <=> trans-Hexadec-2-enoyl-[acp] + H2O (R04544, EC 4.2.1.59). Catalysed by 3-hydroxyacyl-[acyl-carrier protein] dehydratase / trans-2-decenoyl-[acyl-carrier protein] isomerase: fabA; 3-hydroxyacyl-[acyl-carrier-protein] dehydratase: fabZ.
28) trans-Hexadec-2-enoyl-[acp] => Hexadecanoyl-[acp]. Hexadecanoyl-[acp] + NAD+ <=> trans-Hexadec-2-enoyl-[acp] + NADH + H+ (R04969, EC 1.3.1.9). Catalysed by enoyl-[acyl-carrier protein] reductase / trans-2-enoyl-CoA reductase (NAD+): fabV.

[beta-Oxidation (module M00087, complete in this genome)]
1) Palmitoyl-CoA => trans-Hexadec-2-enoyl-CoA. Palmitoyl-CoA + FAD <=> trans-Hexadec-2-enoyl-CoA + FADH2 (R01279, EC 1.3.8.7, 1.3.99.-). Catalysed by acyl-CoA dehydrogenase: PspMM1_38950; acyl-CoA dehydrogenase: fadE (PspMM1_11870), PspMM1_12170, PspMM1_35870.
2) trans-Hexadec-2-enoyl-CoA <=> (S)-3-Hydroxyhexadecanoyl-CoA. (S)-3-Hydroxyhexadecanoyl-CoA <=> trans-Hexadec-2-enoyl-CoA + H2O (R04738, EC 4.2.1.17). Catalysed by 3-hydroxyacyl-CoA dehydrogenase / enoyl-CoA hydratase / 3-hydroxybutyryl-CoA epimerase: fadJ (PspMM1_10360); 3-hydroxyacyl-CoA dehydrogenase / enoyl-CoA hydratase / 3-hydroxybutyryl-CoA epimerase / enoyl-CoA isomerase: fadB (PspMM1_00110).
3) (S)-3-Hydroxyhexadecanoyl-CoA <=> 3-Oxopalmitoyl-CoA. (S)-3-Hydroxyhexadecanoyl-CoA + NAD+ <=> 3-Oxopalmitoyl-CoA + NADH + H+ (R04737, EC 1.1.1.35). Catalysed by 3-hydroxyacyl-CoA dehydrogenase / enoyl-CoA hydratase / 3-hydroxybutyryl-CoA epimerase: fadJ; 3-hydroxyacyl-CoA dehydrogenase / enoyl-CoA hydratase / 3-hydroxybutyryl-CoA epimerase / enoyl-CoA isomerase: fadB.
4) 3-Oxopalmitoyl-CoA <=> Tetradecanoyl-CoA + Acetyl-CoA. Tetradecanoyl-CoA + Acetyl-CoA <=> CoA + 3-Oxopalmitoyl-CoA (R03991, EC 2.3.1.16). Catalysed by acetyl-CoA acyltransferase: fadA (PspMM1_00100), fadI (PspMM1_10350).
5) Tetradecanoyl-CoA => trans-Tetradec-2-enoyl-CoA. Tetradecanoyl-CoA + FAD <=> trans-Tetradec-2-enoyl-CoA + FADH2 (R03990, EC 1.3.8.7, 1.3.99.-). Catalysed by acyl-CoA dehydrogenase: PspMM1_38950; acyl-CoA dehydrogenase: fadE, PspMM1_12170, PspMM1_35870.
6) trans-Tetradec-2-enoyl-CoA <=> (S)-3-Hydroxytetradecanoyl-CoA. (S)-3-Hydroxytetradecanoyl-CoA <=> trans-Tetradec-2-enoyl-CoA + H2O (R04740, EC 4.2.1.17). Catalysed by 3-hydroxyacyl-CoA dehydrogenase / enoyl-CoA hydratase / 3-hydroxybutyryl-CoA epimerase: fadJ; 3-hydroxyacyl-CoA dehydrogenase / enoyl-CoA hydratase / 3-hydroxybutyryl-CoA epimerase / enoyl-CoA isomerase: fadB.
7) (S)-3-Hydroxytetradecanoyl-CoA <=> 3-Oxotetradecanoyl-CoA. (S)-3-Hydroxytetradecanoyl-CoA + NAD+ <=> 3-Oxotetradecanoyl-CoA + NADH (R04739, EC 1.1.1.35). Catalysed by 3-hydroxyacyl-CoA dehydrogenase / enoyl-CoA hydratase / 3-hydroxybutyryl-CoA epimerase: fadJ; 3-hydroxyacyl-CoA dehydrogenase / enoyl-CoA hydratase / 3-hydroxybutyryl-CoA epimerase / enoyl-CoA isomerase: fadB.
8) 3-Oxotetradecanoyl-CoA <=> Lauroyl-CoA + Acetyl-CoA. Lauroyl-CoA + Acetyl-CoA <=> CoA + 3-Oxotetradecanoyl-CoA (R03858, EC 2.3.1.16). Catalysed by acetyl-CoA acyltransferase: fadA, fadI.
9) Lauroyl-CoA => 2-trans-Dodecenoyl-CoA. Lauroyl-CoA + FAD <=> 2-trans-Dodecenoyl-CoA + FADH2 (R03857, EC 1.3.8.7, 1.3.99.-). Catalysed by acyl-CoA dehydrogenase: PspMM1_38950; acyl-CoA dehydrogenase: fadE, PspMM1_12170, PspMM1_35870.
10) 2-trans-Dodecenoyl-CoA <=> (S)-3-Hydroxydodecanoyl-CoA. (S)-3-Hydroxydodecanoyl-CoA <=> 2-trans-Dodecenoyl-CoA + H2O (R04170, EC 4.2.1.17). Catalysed by 3-hydroxyacyl-CoA dehydrogenase / enoyl-CoA hydratase / 3-hydroxybutyryl-CoA epimerase: fadJ; 3-hydroxyacyl-CoA dehydrogenase / enoyl-CoA hydratase / 3-hydroxybutyryl-CoA epimerase / enoyl-CoA isomerase: fadB.
11) (S)-3-Hydroxydodecanoyl-CoA <=> 3-Oxododecanoyl-CoA. (S)-3-Hydroxydodecanoyl-CoA + NAD+ <=> 3-Oxododecanoyl-CoA + NADH + H+ (R04741, EC 1.1.1.35). Catalysed by 3-hydroxyacyl-CoA dehydrogenase / enoyl-CoA hydratase / 3-hydroxybutyryl-CoA epimerase: fadJ; 3-hydroxyacyl-CoA dehydrogenase / enoyl-CoA hydratase / 3-hydroxybutyryl-CoA epimerase / enoyl-CoA isomerase: fadB.
12) 3-Oxododecanoyl-CoA <=> Decanoyl-CoA + Acetyl-CoA. Decanoyl-CoA + Acetyl-CoA <=> CoA + 3-Oxododecanoyl-CoA (R04742, EC 2.3.1.16). Catalysed by acetyl-CoA acyltransferase: fadA, fadI.
13) Decanoyl-CoA => trans-Dec-2-enoyl-CoA. Decanoyl-CoA + FAD <=> trans-Dec-2-enoyl-CoA + FADH2 (R04754, EC 1.3.8.7, 1.3.99.-). Catalysed by acyl-CoA dehydrogenase: PspMM1_38950; acyl-CoA dehydrogenase: fadE, PspMM1_12170, PspMM1_35870.
14) trans-Dec-2-enoyl-CoA <=> (S)-Hydroxydecanoyl-CoA. (S)-Hydroxydecanoyl-CoA <=> trans-Dec-2-enoyl-CoA + H2O (R04744, EC 4.2.1.17). Catalysed by 3-hydroxyacyl-CoA dehydrogenase / enoyl-CoA hydratase / 3-hydroxybutyryl-CoA epimerase: fadJ; 3-hydroxyacyl-CoA dehydrogenase / enoyl-CoA hydratase / 3-hydroxybutyryl-CoA epimerase / enoyl-CoA isomerase: fadB.
15) (S)-Hydroxydecanoyl-CoA <=> 3-Oxodecanoyl-CoA. Reaction R04743. No gene is listed for this step.
16) 3-Oxodecanoyl-CoA <=> Octanoyl-CoA + Acetyl-CoA. Octanoyl-CoA + Acetyl-CoA <=> CoA + 3-Oxodecanoyl-CoA (R03778, EC 2.3.1.16). Catalysed by acetyl-CoA acyltransferase: fadA, fadI.
17) Octanoyl-CoA => trans-Oct-2-enoyl-CoA. Octanoyl-CoA + FAD <=> trans-Oct-2-enoyl-CoA + FADH2 (R03777, EC 1.3.8.7, 1.3.99.-). Catalysed by acyl-CoA dehydrogenase: PspMM1_38950; acyl-CoA dehydrogenase: fadE, PspMM1_12170, PspMM1_35870.
18) trans-Oct-2-enoyl-CoA <=> (S)-3-Hydroxyoctanoyl-CoA. (S)-3-Hydroxyoctanoyl-CoA <=> trans-Oct-2-enoyl-CoA + H2O (R04746, EC 4.2.1.17). Catalysed by 3-hydroxyacyl-CoA dehydrogenase / enoyl-CoA hydratase / 3-hydroxybutyryl-CoA epimerase: fadJ; 3-hydroxyacyl-CoA dehydrogenase / enoyl-CoA hydratase / 3-hydroxybutyryl-CoA epimerase / enoyl-CoA isomerase: fadB.
19) (S)-3-Hydroxyoctanoyl-CoA <=> 3-Oxooctanoyl-CoA. (S)-3-Hydroxyoctanoyl-CoA + NAD+ <=> 3-Oxooctanoyl-CoA + NADH + H+ (R04745, EC 1.1.1.35). Catalysed by 3-hydroxyacyl-CoA dehydrogenase / enoyl-CoA hydratase / 3-hydroxybutyryl-CoA epimerase: fadJ; 3-hydroxyacyl-CoA dehydrogenase / enoyl-CoA hydratase / 3-hydroxybutyryl-CoA epimerase / enoyl-CoA isomerase: fadB.
20) 3-Oxooctanoyl-CoA <=> Hexanoyl-CoA + Acetyl-CoA. Hexanoyl-CoA + Acetyl-CoA <=> CoA + 3-Oxooctanoyl-CoA (R04747, EC 2.3.1.16). Catalysed by acetyl-CoA acyltransferase: fadA, fadI.
21) Hexanoyl-CoA => trans-Hex-2-enoyl-CoA. Hexanoyl-CoA + FAD <=> trans-Hex-2-enoyl-CoA + FADH2 (R04751, EC 1.3.8.7, 1.3.99.-). Catalysed by acyl-CoA dehydrogenase: PspMM1_38950; acyl-CoA dehydrogenase: fadE, PspMM1_12170, PspMM1_35870.
22) trans-Hex-2-enoyl-CoA <=> (S)-Hydroxyhexanoyl-CoA. (S)-Hydroxyhexanoyl-CoA <=> trans-Hex-2-enoyl-CoA + H2O (R04749, EC 4.2.1.17). Catalysed by 3-hydroxyacyl-CoA dehydrogenase / enoyl-CoA hydratase / 3-hydroxybutyryl-CoA epimerase: fadJ; 3-hydroxyacyl-CoA dehydrogenase / enoyl-CoA hydratase / 3-hydroxybutyryl-CoA epimerase / enoyl-CoA isomerase: fadB.
23) (S)-Hydroxyhexanoyl-CoA <=> 3-Oxohexanoyl-CoA. (S)-Hydroxyhexanoyl-CoA + NAD+ <=> 3-Oxohexanoyl-CoA + NADH + H+ (R04748, EC 1.1.1.35). Catalysed by 3-hydroxyacyl-CoA dehydrogenase / enoyl-CoA hydratase / 3-hydroxybutyryl-CoA epimerase: fadJ; 3-hydroxyacyl-CoA dehydrogenase / enoyl-CoA hydratase / 3-hydroxybutyryl-CoA epimerase / enoyl-CoA isomerase: fadB.
24) 3-Oxohexanoyl-CoA <=> Butanoyl-CoA + Acetyl-CoA. Acetyl-CoA + Butanoyl-CoA <=> CoA + 3-Oxohexanoyl-CoA (R01177, EC 2.3.1.16, 2.3.1.9). Catalysed by acetyl-CoA C-acetyltransferase: ivdA (PspMM1_15480); acetyl-CoA acyltransferase: fadA, fadI.
25) Butanoyl-CoA <=> Crotonoyl-CoA. Butanoyl-CoA + FAD <=> FADH2 + Crotonoyl-CoA (R01175, EC 1.3.8.7, 1.3.99.-). Catalysed by acyl-CoA dehydrogenase: PspMM1_38950; acyl-CoA dehydrogenase: fadE, PspMM1_12170, PspMM1_35870.
26) Crotonoyl-CoA <=> (S)-3-Hydroxybutanoyl-CoA. (S)-3-Hydroxybutanoyl-CoA <=> Crotonoyl-CoA + H2O (R03026, EC 4.2.1.17). Catalysed by 3-hydroxyacyl-CoA dehydrogenase / enoyl-CoA hydratase / 3-hydroxybutyryl-CoA epimerase: fadJ; 3-hydroxyacyl-CoA dehydrogenase / enoyl-CoA hydratase / 3-hydroxybutyryl-CoA epimerase / enoyl-CoA isomerase: fadB.
27) (S)-3-Hydroxybutanoyl-CoA <=> Acetoacetyl-CoA. (S)-3-Hydroxybutanoyl-CoA + NAD+ <=> Acetoacetyl-CoA + NADH + H+ (R01975, EC 1.1.1.35). Catalysed by 3-hydroxyacyl-CoA dehydrogenase / enoyl-CoA hydratase / 3-hydroxybutyryl-CoA epimerase: fadJ; 3-hydroxyacyl-CoA dehydrogenase / enoyl-CoA hydratase / 3-hydroxybutyryl-CoA epimerase / enoyl-CoA isomerase: fadB.
28) Acetoacetyl-CoA <=> Acetyl-CoA. 2 Acetyl-CoA <=> CoA + Acetoacetyl-CoA (R00238, EC 2.3.1.16, 2.3.1.9). Catalysed by acetyl-CoA C-acetyltransferase: ivdA; acetyl-CoA acyltransferase: fadA, fadI.

[Fatty acid biosynthesis, initiation (module M00082, complete in this genome)]
1) Acetyl-CoA => Malonyl-CoA. ATP + Acetyl-CoA + HCO3- <=> ADP + Orthophosphate + Malonyl-CoA (R00742, EC 6.4.1.2). Catalysed by acetyl-CoA carboxylase, biotin carboxylase subunit: PspMM1_29270; acetyl-CoA carboxylase carboxyl transferase subunit alpha: accA (PspMM1_21860); acetyl-CoA carboxylase carboxyl transferase subunit beta: accD (PspMM1_22440); acetyl-CoA carboxylase biotin carboxyl carrier protein: accB (PspMM1_29280).
2) Malonyl-CoA => Malonyl-[acyl-carrier protein]. Malonyl-CoA + Acyl-carrier protein <=> CoA + Malonyl-[acyl-carrier protein] (R01626, EC 2.3.1.39). Catalysed by [acyl-carrier-protein] S-malonyltransferase: PspMM1_13370.
3) From the substrate of step 1: Acetyl-CoA => Acetyl-[acyl-carrier protein]. Reaction R01624. No gene is listed for this step.
4) Acetyl-[acyl-carrier protein] + Malonyl-[acyl-carrier protein] => Acetoacetyl-[acp]. Reaction R04355 (fabB, PspMM1_36390, fabF_1, fabF_2), as in step 1 of module M00083.
Alternative to steps 3-4: Acetyl-CoA + Malonyl-[acyl-carrier protein] => Acetoacetyl-[acp]. Acetyl-CoA + Malonyl-[acyl-carrier protein] <=> Acetoacetyl-[acp] + CoA + CO2 (R10707, EC 2.3.1.180). Catalysed by 3-oxoacyl-[acyl-carrier-protein] synthase III: fabH (PspMM1_35140); acetoacetyl-[acyl-carrier protein] synthase: fabY (PspMM1_14660).

[Further reactions]
Hexadecanoic acid => Palmitoyl-CoA. ATP + Hexadecanoic acid + CoA <=> AMP + Palmitoyl-CoA + Diphosphate (R01280, EC 6.2.1.3). Catalysed by long-chain-fatty-acid---CoA ligase: PspMM1_25560, PspMM1_37390.
Hexadecanoyl-[acp] => 3-Oxostearoyl-[acp]. Hexadecanoyl-[acp] + Malonyl-[acyl-carrier protein] <=> 3-Oxostearoyl-[acp] + Acyl-carrier protein + CO2 (R07762, EC 2.3.1.179, 2.3.1.41). Catalysed by 3-oxoacyl-[acyl-carrier-protein] synthase I: fabB, PspMM1_36390; 3-oxoacyl-[acyl-carrier-protein] synthase II: fabF_1, fabF_2.
3-Oxostearoyl-[acp] => (3R)-3-Hydroxyoctadecanoyl-[acyl-carrier protein]. 3-Oxostearoyl-[acp] + NADPH + H+ <=> (3R)-3-Hydroxyoctadecanoyl-[acyl-carrier protein] + NADP+ (R07763, EC 1.1.1.100). Catalysed by 3-oxoacyl-[acyl-carrier protein] reductase: fabG_1, ivdG, fabG_2.
(3R)-3-Hydroxyoctadecanoyl-[acyl-carrier protein] => (2E)-Octadecenoyl-[acp]. (3R)-3-Hydroxyoctadecanoyl-[acyl-carrier protein] <=> (2E)-Octadecenoyl-[acp] + H2O (R07764, EC 2.3.1.-, 4.2.1.-). Catalysed by 3-hydroxyacyl-[acyl-carrier-protein] dehydratase: fabZ.
Links Stearoyl-CoA and Oleoyl-CoA. Stearoyl-CoA + 2 Ferrocytochrome b5 + Oxygen + 2 H+ <=> Oleoyl-CoA + 2 Ferricytochrome b5 + 2 H2O (R02222, EC 1.14.19.1). Catalysed by stearoyl-CoA desaturase (Delta-9 desaturase): oel1 (PspMM1_30910).
Links Stearoyl-CoA and Oleoyl-CoA. Stearoyl-CoA + NADPH + H+ + Oxygen <=> Oleoyl-CoA + NADP+ + 2 H2O (R12048, EC 1.14.19.-). Catalysed by NADPH-dependent stearoyl-CoA 9-desaturase: PspMM1_19100; stearoyl-CoA 9-desaturase NADPH oxidoreductase: hmp_1 (PspMM1_19110).

[Modules complete in this genome]
beta-Oxidation, acyl-CoA synthesis (M00086)
Fatty acid biosynthesis, initiation (M00082)
Fatty acid biosynthesis, elongation (M00083)
beta-Oxidation (M00087)
